A KEGG organism pathway
Organism: Vibrio cholerae O1 LMA3984-4 (Prokaryotes > Bacteria > other Gammaproteobacteria > Vibrio)
Genes are placed on KEGG's reference pathway by orthology. The organism may not use every step.
Only part of this genome's gene assignments is listed here.

Reaction sequence 1:
Step 1: Tetrahydrofolate <=> 5,10-Methylenetetrahydrofolate. 5,10-Methylenetetrahydrofolate + Glycine + H2O <=> Tetrahydrofolate + L-Serine (R00945, EC 2.1.2.1). Catalysed by glycine hydroxymethyltransferase: VCLMA_A0803, VCLMA_B0247.
Step 2: 5,10-Methylenetetrahydrofolate <=> 5,10-Methenyltetrahydrofolate. 5,10-Methylenetetrahydrofolate + NADP+ <=> 5,10-Methenyltetrahydrofolate + NADPH (R01220, EC 1.5.1.5). Catalysed by methylenetetrahydrofolate dehydrogenase (NADP+) / methenyltetrahydrofolate cyclohydrolase: VCLMA_A1687.
Step 3: 5,10-Methenyltetrahydrofolate <=> 10-Formyltetrahydrofolate. 5,10-Methenyltetrahydrofolate + H2O <=> 10-Formyltetrahydrofolate + H+ (R01655, EC 3.5.4.9). Catalysed by methylenetetrahydrofolate dehydrogenase (NADP+) / methenyltetrahydrofolate cyclohydrolase: VCLMA_A1687.
Step 4: 10-Formyltetrahydrofolate <=> Tetrahydrofolate. Tetrahydrofolate + Formate + ATP <=> ADP + Orthophosphate + 10-Formyltetrahydrofolate (R00943, EC 6.3.4.3). Catalysed by formate--tetrahydrofolate ligase: VCLMA_B0407.

Further reactions:
* L-Methionine => S-Adenosyl-L-methionine. Orthophosphate + Diphosphate + S-Adenosyl-L-methionine <=> ATP + L-Methionine + H2O (R00177, EC 2.5.1.6). Catalysed by S-adenosylmethionine synthetase: VCLMA_A0430.
* 5-Methyltetrahydrofolate <=> Tetrahydrofolate. 5-Methyltetrahydrofolate + L-Homocysteine <=> Tetrahydrofolate + L-Methionine (R00946, EC 2.1.1.13). Catalysed by 5-methyltetrahydrofolate--homocysteine methyltransferase: VCLMA_A0348.
* 5,10-Methylenetetrahydrofolate <=> Dihydrofolate. dUMP + 5,10-Methylenetetrahydrofolate <=> Dihydrofolate + dTMP (R02101, EC 2.1.1.45). Catalysed by thymidylate synthase: VCLMA_A0597.
* Dihydrofolate <=> Tetrahydrofolate. Tetrahydrofolate + NAD+ <=> Dihydrofolate + NADH + H+ (R00936, EC 1.5.1.3). Catalysed by dihydrofolate reductase: VCLMA_A0398.
* Dihydrofolate <=> Tetrahydrofolate. Tetrahydrofolate + NADP+ <=> Dihydrofolate + NADPH + H+ (R00939, EC 1.5.1.3). Catalysed by dihydrofolate reductase: VCLMA_A0398.
* 5,10-Methylenetetrahydrofolate => 5-Methyltetrahydrofolate. 5-Methyltetrahydrofolate + NAD+ <=> 5,10-Methylenetetrahydrofolate + NADH + H+ (R07168, EC 1.5.1.54). Catalysed by methylenetetrahydrofolate reductase (NADH): VCLMA_A2376.
* Folinic acid => 5,10-Methenyltetrahydrofolate. ATP + Folinic acid + H+ <=> ADP + Orthophosphate + 5,10-Methenyltetrahydrofolate (R02301, EC 6.3.3.2). Catalysed by 5-formyltetrahydrofolate cyclo-ligase: VCLMA_A2181.
* 5,10-Methenyltetrahydrofolate => Tetrahydrofolate. 5'-Phosphoribosylglycinamide + 5,10-Methenyltetrahydrofolate + H2O <=> 5'-Phosphoribosyl-N-formylglycinamide + Tetrahydrofolate (R04326, EC 2.1.2.2). Catalysed by phosphoribosylglycinamide formyltransferase 1: VCLMA_A1952.
* 10-Formyltetrahydrofolate => Tetrahydrofolate. 10-Formyltetrahydrofolate + H2O <=> Formate + Tetrahydrofolate (R00944, EC 3.5.1.10). Catalysed by formyltetrahydrofolate deformylase: VCLMA_A1732.
* 10-Formyltetrahydrofolate <=> Tetrahydrofolate. 10-Formyltetrahydrofolate + 5'-Phosphoribosylglycinamide <=> Tetrahydrofolate + 5'-Phosphoribosyl-N-formylglycinamide (R04325, EC 2.1.2.2). Catalysed by phosphoribosylglycinamide formyltransferase 1: VCLMA_A1952.
* 10-Formyltetrahydrofolate <=> Tetrahydrofolate. 10-Formyltetrahydrofolate + 1-(5'-Phosphoribosyl)-5-amino-4-imidazolecarboxamide <=> Tetrahydrofolate + 1-(5'-Phosphoribosyl)-5-formamido-4-imidazolecarboxamide (R04560, EC 2.1.2.3). Catalysed by phosphoribosylaminoimidazolecarboxamide formyltransferase / IMP cyclohydrolase: VCLMA_A0241.
* Folate => Tetrahydrofolate. Tetrahydrofolate + 2 NAD+ <=> Folate + 2 NADH + 2 H+ (R00937, EC 1.5.1.3). Catalysed by dihydrofolate reductase: VCLMA_A0398.
* Folate => Tetrahydrofolate. Tetrahydrofolate + 2 NADP+ <=> Folate + 2 NADPH + 2 H+ (R00940, EC 1.5.1.3). Catalysed by dihydrofolate reductase: VCLMA_A0398.
* Folate <=> Dihydrofolate. Dihydrofolate + NAD+ <=> Folate + NADH + H+ (R02235, EC 1.5.1.3). Catalysed by dihydrofolate reductase: VCLMA_A0398.
* Folate <=> Dihydrofolate. Dihydrofolate + NADP+ <=> Folate + NADPH + H+ (R02236, EC 1.5.1.3). Catalysed by dihydrofolate reductase: VCLMA_A0398.

Other genes on the map:
* VCLMA_A2116: pyruvate dehydrogenase, E3 component, lipoamide dehydrogenase [K00382; EC 1.8.1.4]
* VCLMA_A2333: Dihydrolipoamide dehydrogenase [K00382; EC 1.8.1.4]
* VCLMA_B0246: glycine cleavage system H protein [K02437]

Name of this pathway: One carbon pool by folate - Vibrio cholerae O1 LMA3984-4
KEGG pathway vcl00670
Class: Metabolism > Metabolism of cofactors and vitamins

Modules complete in this genome:
* C1-unit interconversion, prokaryotes (M00140)
